2702.498 (emmamglass/bacterialvaginosis_interactions): Glycolysis / Gluconeogenesis
Organism: Gardnerella vaginalis
17 reactions and 21 genes.
The model file names no subsystems; reactions are grouped by the subsystem or pathway that their identifiers have in BiGG, VMH, KEGG or MetaCyc, so a group may be only a fragment of its pathway.
Identifiers like salx:SALLE_v1c03860 are KEGG genes, often of other species, which seem to stand in for this genome's matching genes.

1. Phosphoglucomutase (rxn33867_c), EC 5.4.2.2, 5.4.2.5
   Glucose-1-phosphate <-> D-glucose-6-phosphate  (cytosol)
   Genes: salx:SALLE_v1c03860 or gvg:HMPREF0421_20388

2. Glucose-6-Phosphate Isomerase (rxn34220_c), EC 5.1.3.15, 5.3.1.9
   D-glucose-6-phosphate <-> beta-D-Glucose 6-phosphate  (cytosol)
   Genes: gva:HMPREF0424_0343 or sniv:SFSGTM_15350

3. Glucokinase (rxn33404_c), EC 2.7.1.1, 2.7.1.2
   beta-D-Glucose + ATP <-> beta-D-Glucose 6-phosphate + ADP + H+  (cytosol)
   Genes: gvh:HMPREF9231_0053

4. Glucose-6-Phosphate Isomerase (rxn33486_c), EC 5.3.1.9
   beta-D-Glucose 6-phosphate <-> D-fructose-6-phosphate  (cytosol)
   Genes: gva:HMPREF0424_0343 or sniv:SFSGTM_15350

5. 2-Phospho-D-glycerate 2,3-phosphomutase (rxn35234_c), EC 5.4.2.1, 5.4.2.11, 5.4.2.12
   3-Phosphoglycerate <-> 2-Phospho-D-glycerate  (cytosol)
   Genes: gvg:HMPREF0421_20538 or mib:UY43_C0001G0586 or bths:CNY62_11350 or bcho:BcFMB_06125

6. 14-3-2-protein (rxn37953_c), EC 4.2.1.11
   2-Phospho-D-glycerate <-> H2O + Phosphoenolpyruvate  (cytosol)
   Genes: gva:HMPREF0424_0662

7. ATP:pyruvate 2-O-phosphotransferase (rxn35242_c), EC 2.7.1.40
   ADP + Phosphoenolpyruvate + H+ <-> ATP + Pyruvate  (cytosol)
   Genes: gva:HMPREF0424_0607

8. (S)-Lactate:NAD+ oxidoreductase (rxn34240_c), EC 1.1.1.27
   L-Lactate + NAD <-> NADH + Pyruvate + H+  (cytosol)
   Genes: gvh:HMPREF9231_0845

9. pyruvate dehydrogenase E1 component alpha subunit (rxn31361_c), EC 1.2.4.1, 2.2.1.6, 4.1.1.1
   Pyruvate + TPP + H+ -> CO2 + 2-Hydroxyethyl-ThPP  (cytosol)
   Genes: gva:HMPREF0424_1043

10. 3-PGK (rxn38257_c), EC 2.7.2.3
   ATP + 3-Phosphoglycerate <-> ADP + 1,3-Bisphospho-D-glycerate  (cytosol)
   Genes: gvg:HMPREF0421_20767 or dsd:GD606_04755

11. 3-phosphoglyceraldehyde dehydrogenase (rxn38113_c), EC 1.2.1.12, 1.2.1.59
   NAD + Phosphate + Glyceraldehyde3-phosphate <-> 1,3-Bisphospho-D-glycerate + NADH + H+  (cytosol)
   Genes: gva:HMPREF0424_0471

12. ALCOHOL-DEHYDROG-RXN (rxn38034_c), EC 1.1.1.1, 1.1.1.71
   Ethanol + NAD <-> NADH + H+ + Acetaldehyde  (cytosol)
   Genes: gva:HMPREF0424_0254

13. 1,6-Diphosphofructose aldolase (rxn38097_c), EC 4.1.2.13
   1,6-di-O-phosphonato-beta-D-fructofuranose <-> Glycerone-phosphate + Glyceraldehyde3-phosphate  (cytosol)
   Genes: gva:HMPREF0424_0114

14. Triosephosphate Isomerase (rxn33035_c), EC 5.3.1.1
   Glyceraldehyde3-phosphate <-> Glycerone-phosphate  (cytosol)
   Genes: tgy:X802_05030 or gva:HMPREF0424_0907

15. Alpha-D-Glucose-1-Phosphate Phosphohydrolase (rxn15095_c), EC 3.1.3.10
   H2O + Glucose-1-phosphate -> Phosphate + ALPHA-D-GLUCOSE  (cytosol)
   Genes: gvh:HMPREF9231_1023

16. ATP:alpha-D-glucose 6-phosphotransferase (rxn38359_c), EC 2.7.1.1, 2.7.1.2
   ALPHA-D-GLUCOSE + ATP <-> 6-O-phosphonato-alpha-D-glucopyranose + ADP + H+  (cytosol)
   Genes: gvh:HMPREF9231_0053

17. RXN-6182 (rxn38399_c), EC 5.3.1.9
   6-O-phosphonato-alpha-D-glucopyranose <-> 6-O-phosphonato-beta-D-fructofuranose  (cytosol)
   Genes: gva:HMPREF0424_0343 or sniv:SFSGTM_15350